One subsystem of Path2Models BMID000000142765, a genome-scale metabolic model of Corynebacterium halotolerans YIM 70093 = DSM 44683: 12 reactions and 9 genes.
The model assigns no subsystems; reactions are grouped by the KEGG pathway of their KEGG reaction, so a group may be only a fragment of its pathway. Arrows are two-way because the pipeline did not curate directions.

- alpha-D-glucose 6-phosphate(2-) <-> alpha-D-glucose 1-phosphate(2-) in the intracellular. alpha-D-Glucose 1-phosphate 1,6-phosphomutase (EC 5.4.2.10, 5.4.2.2, 5.4.2.5, 5.4.2.6, 5.4.2.8), encoded by A605_11705. KEGG R00959.
- H(+) + diphosphate(3-) + UDP-D-glucose(2-) <-> H(+) + UTP (3-) + alpha-D-glucose 1-phosphate(2-) in the intracellular. UTP:alpha-D-glucose-1-phosphate uridylyltransferase (EC 2.7.7.9), encoded by A605_04385. KEGG R00289.
- 2 H(+) + D-tagatose 1,6-bisphosphate + UDP <-> UTP (3-) + D-tagatofuranose 6-phosphate(2-) in the intracellular. UTP:D-Tagatose 6-phosphate 1-phosphotransferase (EC 2.7.1.11), encoded by A605_06380. KEGG R03238.
- H(+) + D-tagatose 1,6-bisphosphate + ADP <-> ATP + D-tagatofuranose 6-phosphate(2-) in the intracellular. ATP:D-tagatose-6-phosphate 1-phosphotransferase (EC 2.7.1.11, 2.7.1.144, 2.7.1.145, 2.7.1.56), encoded by A605_06380. KEGG R03236.
- 2 H(+) + D-tagatose 1,6-bisphosphate + CDP <-> CTP(3-) + D-tagatofuranose 6-phosphate(2-) in the intracellular. CTP:D-Tagatose 6-phosphate 1-phosphotransferase (EC 2.7.1.11), encoded by A605_06380. KEGG R03237.
- 2 H(+) + D-tagatose 1,6-bisphosphate + IDP <-> ITP(3-) + D-tagatofuranose 6-phosphate(2-) in the intracellular. ITP:D-Tagatose 6-phosphate 1-phosphotransferase (EC 2.7.1.11), encoded by A605_06380. KEGG R03239.
- H(+) + alpha-D-glucose 6-phosphate(2-) + ADP <-> ATP + alpha-D-glucose in the intracellular. ATP:alpha-D-glucose 6-phosphotransferase (EC 2.7.1.1, 2.7.1.2), encoded by A605_09585 or A605_08245. KEGG R01786.
- H2O + alpha-D-glucose 6-phosphate(2-) <-> phosphate + alpha-D-glucose in the intracellular. alpha-D-Glucose 6-phosphate phosphohydrolase (EC 3.1.3.9), encoded by A605_08245 or A605_09585. KEGG R01788.
- stachyose + H2O <-> beta-D-fructofuranose + manninotriose in the intracellular. Stachyose fructohydrolase (EC 3.2.1.26), encoded by A605_05655. KEGG R03635, R06101.
- H2O + raffinose <-> melibiose + beta-D-fructofuranose in the intracellular. Raffinose fructohydrolase (EC 3.2.1.26), encoded by A605_05655. KEGG R02410, R06100.
- UDP-D-glucose(2-) <-> UDP-alpha-D-galactose in the intracellular. UDP-glucose 4-epimerase (EC 5.1.3.2), encoded by A605_01835 or A605_08300. KEGG R00291.
- H(+) + alpha-D-galactose 1-phosphate(2-) + ADP <-> ATP + D-galactopyranose in the intracellular. ATP:D-galactose 1-phosphotransferase (EC 2.7.1.6), encoded by A605_09945. KEGG R01092.

Subsystem: Galactose metabolism